AGORA2 Enterococcus faecalis RMC1: Reactions with no subsystem
Organism: Enterococcus faecalis RMC1
11 reactions and 10 genes.

- ADP [cytosol] + 4 H+ [extracellular space] + phosphate [cytosol] => ATP [cytosol] + H2O [cytosol] + 3 H+ [cytosol]. ATP synthase (four protons for one ATP) (EC 3.6.3.14), encoded by WO5_RS16645 and unknown genes and WO5_RS16640 and unknown gene and WO5_RS16650 and unknown gene and WO5_RS16630 and WO5_RS16635.
- 2 H+ [cytosol] + 0.5 O2 [cytosol] + Ubiquinol-8 [cytosol] => H2O [cytosol] + 2 H+ [extracellular space] + Ubiquinone-8 [cytosol]. cytochrome oxidase bd (ubiquinol-8: 2 protons) (EC 1.10.3.14), encoded by 1169299.3.2045_19.peg or 1169299.3.2046_17.peg.
- Reduced ferredoxin + NADP+ => Oxidized ferredoxin + H+ + NADPH in the cytosol. frdo (EC 1.18.1.2), no gene assigned.
- Hydrogen [cytosol] + 2 H+ [cytosol] + Ubiquinone-8 [cytosol] => 2 H+ [extracellular space] + Ubiquinol-8 [cytosol]. hydrogenase (ubiquinone-8: 2 protons) (EC 1.12.99.6), encoded by unknown genes and WO5_RS14575 and unknown genes.
- H+ + NADH + Ubiquinone-8 => NAD+ + Ubiquinol-8 in the cytosol. NADH dehydrogenase (ubiquinone-8 ) (EC 1.6.5.3), encoded by WO5_RS14545 or WO5_RS06255.
- 2 H+ [cytosol] + Menaquinol 8 [cytosol] + 0.5 O2 [cytosol] => H2O [cytosol] + 2 H+ [extracellular space] + Menaquinone 8 [cytosol]. cytochrome oxidase bd (menaquinol-8: 2 protons) (EC 1.10.3.12), encoded by 1169299.3.2045_19.peg or 1169299.3.2046_17.peg.
- H+ + Menaquinone 8 + NADH => Menaquinol 8 + NAD+ in the cytosol. NADH dehydrogenase (menaquinone-8 & 0 protons) (EC 1.6.5.3), encoded by WO5_RS06255 or WO5_RS14545.
- H+ + Menaquinol 8 + Trimethylamine N-oxide => H2O + Menaquinone 8 + trimethylamine in the cytosol. Trimethylamine N-oxide reductase (menaquinol 8) (EC 1.6.6.9), no gene assigned.
- 0.0079397 10-Formyltetrahydrofolate + 0.0079397 2-Demethylmenaquinone 8 + 0.0079397 5-Methyltetrahydrofolate + 0.0079397 acyl carrier protein + 0.0018061 Peptidoglycan polymer (n subunits) + 0.0079397 Adenosylcobalamin + 0.0018061 Anteisoheptadecanoyllipoteichoic acid (n=24), linked, unsubstituted + 0.0018061 Anteisoheptadecanoyllipoteichoic acid (n=24), linked, N-acetyl-D-glucosamine + 0.0018061 Anteisoheptadecanoyllipoteichoic acid (n=24), linked, D-alanine substituted + 0.0018061 Anteisoheptadecanoyllipoteichoic acid (n=24), linked, glucose substituted + 0.26756 L-alanine + 0.0079397 S-Adenosyl-L-methionine + 0.1934 L-arginine + 0.14833 L-asparagine + 0.14833 L-aspartate + 41.2914 ATP + 0.0079397 calcium(2+) + 0.0079397 Chloride + 0.0085871 cardiolipin (tetraoctadecanoyl, n-C18:0) + 0.0085871 cardiolipin (14-methyl-hexadecanoyl, anteiso-C17) + 0.0085871 cardiolipin (15-methyl-hexadecanoyl, iso-C17) + 0.0079397 CoA + 0.0079397 Co2+ + 0.026124 CTP + 0.0079397 Cu2+ + 0.056954 L-cysteine + 0.016798 dATP + 0.010079 dCTP + 0.010079 dGTP + DNA replication + 0.016798 dTTP + 0.0079397 FAD + 0.0079397 Fe2+ + 0.0079397 Fe3+ + 0.261 L-glutamine + 0.261 L-glutamate + 0.40933 Glycine + 0.0018061 glycerol teichoic acid (n=45), linked, unsubstituted + 0.0018061 glycerol teichoic acid (n=45), linked, D-ala substituted + 0.0018061 glycerol teichoic acid (n=45), linked, glucose substituted + 0.0079397 Reduced glutathione + 0.042403 GTP + 41.257 H+ + 0.081948 L-histidine + 0.0018061 Isoheptadecanoyllipoteichoic acid (n=24), linked, unsubstituted + 0.0018061 Isoheptadecanoyllipoteichoic acid (n=24), linked, N-acetyl-D-glucosamine + 0.0018061 Isoheptadecanoyllipoteichoic acid (n=24), linked, D-alanine substituted + 0.0018061 Isoheptadecanoyllipoteichoic acid (n=24), linked, glucose substituted + 0.27043 L-isoleucine + 0.0079397 potassium + 0.34746 L-leucine + 0.3237 L-lysine + 0.1135 L-methionine + 0.0079397 magnesium + 0.0079397 Mn2+ + 0.0079397 Menaquinone 8 + 0.0079397 NAD+ + 0.0079397 NADP+ + 0.0085871 phosphatidylethanolamine (dioctadecanoyl, n-C18:0) + 0.0085871 Phosphatidylethanolamine (14-methyl-hexadecanoyl, anteiso-C17) + 0.0085871 Phosphatidylethanolamine (15-methyl-hexadecanoyl, iso-C17) + 0.0085871 Phosphatidylglycerol (dioctadecanoyl, n-C18:0) + 0.0085871 Phosphatidylglycerol (14-methyl-hexadecanoyl, anteiso-C17) + 0.0085871 Phosphatidylglycerol (15-methyl-hexadecanoyl, iso-C17) + 0.17619 L-phenylalanine + 0.0079397 Protoheme + 0.16103 L-proline + Protein biosynthesis + 0.0079397 Putrescine + 0.0079397 Pyridoxal 5-phosphate + 0.0079397 Ubiquinone-8 + 0.0079397 Riboflavin + RNA transcription + 0.21675 L-serine + 0.0079397 Siroheme + 0.0079397 sulfate + 0.0079397 Spermidine + 0.0018061 Stearoyllipoteichoic acid (n=24), linked, unsubstituted + 0.0018061 Stearoyllipoteichoic acid (n=24), linked, N-acetyl-D-glucosamine + 0.0018061 Stearoyllipoteichoic acid (n=24), linked, D-alanine substituted + 0.0018061 Stearoyllipoteichoic acid (n=24), linked, glucose substituted + 0.0018061 minor teichoic acid (acetylgalactosamine glucose phosphate, n=30) + 0.0079397 5,6,7,8-Tetrahydrofolate + 0.0079397 Thiamine diphosphate + 0.18684 L-threonine + 0.054496 L-tryptophan + 0.11104 L-tyrosine + 0.0018061 Undecaprenyl diphosphate + 0.028225 UTP + 0.30772 L-valine + 0.0079397 Zinc => 0.0072242 Peptidoglycan polymer (n-1 subunits) + 41.257 ADP + 0.0079397 apoprotein + Produced biomass + 0.0079397 Cobinamide + 0.0079397 5,6-Dimethylbenzimidazole + 45.354 H2O + 41.2491 phosphate + 0.1849 Diphosphate in the cytosol. bio1, no gene assigned.
- 2-Demethylmenaquinone 8 + H+ + NADH => 2-Demethylmenaquinol 8 + NAD+ in the cytosol. NADH dehydrogenase (demethylmenaquinone-8 & 0 protons) (EC 1.6.5.3), encoded by WO5_RS06255 or WO5_RS14545.
- 2-Demethylmenaquinol 8 + H+ + Trimethylamine N-oxide => 2-Demethylmenaquinone 8 + H2O + trimethylamine in the cytosol. Trimethylamine N-oxide reductase (demethylmenaquinol 8) (EC 1.6.6.9), no gene assigned.

Genes: WO5_RS16645, WO5_RS16640, WO5_RS16650, WO5_RS16630, WO5_RS16635, 1169299.3.2045_19.peg, 1169299.3.2046_17.peg, WO5_RS14575, WO5_RS06255, WO5_RS14545